Pathway: Nucleotide metabolism - Clavispora lusitaniae ATCC 42720
KEGG pathway clu01232
Organism: Clavispora lusitaniae ATCC 42720 (Eukaryotes > Fungi > Ascomycetes > Pichiomycetes)
Genes are placed on KEGG's reference pathway by orthology. The organism may not use every step.
Class: Pathway map

## Deoxyribonucleotide biosynthesis, ADP/GDP/CDP/UDP => dATP/dGTP/dCTP/dUTP (module M00053, complete in this genome)
Step 1: ADP => dADP. dADP + Thioredoxin disulfide + H2O <=> Thioredoxin + ADP (R02017, EC 1.17.4.1). Catalysed by ribonucleoside-diphosphate reductase subunit M1: CLUG_01593, CLUG_02459; ribonucleoside-diphosphate reductase subunit M2: CLUG_00948.
Step 2: dADP <=> dATP. ATP + dADP <=> ADP + dATP (R01137, EC 2.7.4.6). Catalysed by nucleoside-diphosphate kinase: CLUG_01131.
Step 3: New starting compound: GDP => dGDP. dGDP + Thioredoxin disulfide + H2O <=> GDP + Thioredoxin (R02019, EC 1.17.4.1). Catalysed by ribonucleoside-diphosphate reductase subunit M1: CLUG_01593, CLUG_02459; ribonucleoside-diphosphate reductase subunit M2: CLUG_00948.
Step 4: dGDP <=> dGTP. ATP + dGDP <=> ADP + dGTP (R01857, EC 2.7.4.6). Catalysed by nucleoside-diphosphate kinase: CLUG_01131.
Step 5: New starting compound: CDP => dCDP. dCDP + Thioredoxin disulfide + H2O <=> Thioredoxin + CDP (R02024, EC 1.17.4.1). Catalysed by ribonucleoside-diphosphate reductase subunit M1: CLUG_01593, CLUG_02459; ribonucleoside-diphosphate reductase subunit M2: CLUG_00948.
Step 6: dCDP <=> dCTP. ATP + dCDP <=> ADP + dCTP (R02326, EC 2.7.4.6). Catalysed by nucleoside-diphosphate kinase: CLUG_01131.
Step 7: New starting compound: UDP <=> dUDP. dUDP + Thioredoxin disulfide + H2O <=> Thioredoxin + UDP (R02018, EC 1.17.4.1). Catalysed by ribonucleoside-diphosphate reductase subunit M1: CLUG_01593, CLUG_02459; ribonucleoside-diphosphate reductase subunit M2: CLUG_00948.
Step 8: dUDP <=> dUTP. ATP + dUDP <=> ADP + dUTP (R02331, EC 2.7.4.6). Catalysed by nucleoside-diphosphate kinase: CLUG_01131.

## Pyrimidine deoxyribonucleotide biosynthesis, UDP => dTTP (module M00938, complete in this genome)
Step 1: UDP <=> dUDP. Reaction R02018 (CLUG_01593, CLUG_02459, CLUG_00948), as in step 7 of module M00053.
Step 2: dUDP <=> dUTP. Reaction R02331 (CLUG_01131), as in step 8 of module M00053.
Step 3: dUTP => dUMP. dUTP + H2O <=> dUMP + Diphosphate (R02100, EC 3.6.1.23). Catalysed by dUTP diphosphatase: CLUG_03129.
Step 4: dUMP => dTMP. dUMP + 5,10-Methylenetetrahydrofolate <=> Dihydrofolate + dTMP (R02101, EC 2.1.1.45). Catalysed by thymidylate synthase: CLUG_00898.
Step 5: dTMP => dTDP. ATP + dTMP <=> ADP + dTDP (R02094, EC 2.7.4.9). Catalysed by dTMP kinase: CLUG_03489.
Step 6: dTDP <=> dTTP. ATP + dTDP <=> ADP + dTTP (R02093, EC 2.7.4.6). Catalysed by nucleoside-diphosphate kinase: CLUG_01131.

## Adenine ribonucleotide biosynthesis, IMP => ADP,ATP (module M00049, complete in this genome)
Step 1: IMP => N6-(1,2-Dicarboxyethyl)-AMP. GTP + IMP + L-Aspartate <=> GDP + Orthophosphate + N6-(1,2-Dicarboxyethyl)-AMP (R01135, EC 6.3.4.4). Catalysed by adenylosuccinate synthase: CLUG_05432.
Step 2: N6-(1,2-Dicarboxyethyl)-AMP => AMP. N6-(1,2-Dicarboxyethyl)-AMP <=> Fumarate + AMP (R01083, EC 4.3.2.2). Catalysed by adenylosuccinate lyase: CLUG_01147.
Step 3: AMP <=> ADP. ATP + AMP <=> 2 ADP (R00127, EC 2.7.4.3). Catalysed by adenylate kinase: CLUG_05487; adenylate kinase: CLUG_04137. Alternatively: Nucleoside triphosphate + AMP <=> NDP + ADP (R00333, EC 2.7.4.10). Catalysed by nucleoside-triphosphate--adenylate kinase: CLUG_05077.
Step 4: ADP <=> ATP. ATP + NDP <=> ADP + Nucleoside triphosphate (R00331, EC 2.7.4.6). Catalysed by nucleoside-diphosphate kinase: CLUG_01131.

## Guanine ribonucleotide biosynthesis, IMP => GDP,GTP (module M00050, complete in this genome)
Step 1: IMP => Xanthosine 5'-phosphate. IMP + NAD+ + H2O <=> Xanthosine 5'-phosphate + NADH + H+ (R01130, EC 1.1.1.205). Catalysed by IMP dehydrogenase: CLUG_01619.
Step 2: Xanthosine 5'-phosphate => GMP. ATP + Xanthosine 5'-phosphate + Ammonia <=> AMP + Diphosphate + GMP (R01230, EC 6.3.5.2). Catalysed by GMP synthase (glutamine-hydrolysing): CLUG_05517. Alternatively: ATP + Xanthosine 5'-phosphate + L-Glutamine + H2O <=> AMP + Diphosphate + GMP + L-Glutamate (R01231, EC 6.3.5.2). Catalysed by GMP synthase (glutamine-hydrolysing): CLUG_05517.
Step 3: GMP <=> GDP. ATP + GMP <=> ADP + GDP (R00332, EC 2.7.4.8). Catalysed by guanylate kinase: CLUG_05339.
Step 4: GDP <=> GTP. ATP + GDP <=> ADP + GTP (R00330, EC 2.7.4.6). Catalysed by nucleoside-diphosphate kinase: CLUG_01131.

## Pyrimidine ribonucleotide biosynthesis, UMP => UDP/UTP,CDP/CTP (module M00052, complete in this genome)
Step 1: UMP <=> UDP. ATP + UMP <=> ADP + UDP (R00158, EC 2.7.4.14). Catalysed by UMP-CMP kinase: CLUG_01233.
Step 2: UDP <=> UTP. ATP + UDP <=> ADP + UTP (R00156, EC 2.7.4.6). Catalysed by nucleoside-diphosphate kinase: CLUG_01131.
Step 3: UTP => CTP. ATP + UTP + Ammonia <=> ADP + Orthophosphate + CTP (R00571, EC 6.3.4.2). Catalysed by CTP synthase: CLUG_01907. Alternatively: ATP + UTP + L-Glutamine + H2O <=> ADP + Orthophosphate + CTP + L-Glutamate (R00573, EC 6.3.4.2). Catalysed by CTP synthase: CLUG_01907.
Step 4: CTP <=> CDP. ATP + CDP <=> ADP + CTP (R00570, EC 2.7.4.6). Catalysed by nucleoside-diphosphate kinase: CLUG_01131.

## Adenine ribonucleotide degradation, AMP => Urate (module M00958, partly present)
Step 1: AMP => IMP. AMP + H2O <=> IMP + Ammonia (R00181, EC 3.5.4.6). Catalysed by AMP deaminase: CLUG_02763.
Step 2: IMP => Inosine. IMP + H2O <=> Inosine + Orthophosphate (R01126, EC 3.1.3.5, 3.1.3.99, 3.1.3.-). Catalysed by 5'/3'-nucleotidase: CLUG_05865; IMP and pyridine-specific 5'-nucleotidase: CLUG_00750.
Step 3: From the substrate of step 1: AMP => Adenosine. AMP + H2O <=> Adenosine + Orthophosphate (R00183, EC 3.1.3.5). Catalysed by 5'/3'-nucleotidase: CLUG_05865.
Step 4: Adenosine => Inosine. Reaction R01560. No gene is listed for this step.
Step 5: Inosine <=> Hypoxanthine. Inosine + Orthophosphate <=> Hypoxanthine + alpha-D-Ribose 1-phosphate (R01863, EC 2.4.2.1). Catalysed by purine-nucleoside phosphorylase: CLUG_03771.
Step 6: Hypoxanthine => Xanthine. Reaction R01768 or R01769. No gene is listed for this step.
Step 7: Xanthine => Urate. Reaction R02103 or R02107. No gene is listed for this step.

## Guanine ribonucleotide degradation, GMP => Urate (module M00959, partly present)
Step 1: GMP => Guanosine. GMP + H2O <=> Guanosine + Orthophosphate (R01227, EC 3.1.3.5). Catalysed by 5'/3'-nucleotidase: CLUG_05865.
Step 2: Guanosine <=> Guanine. Guanosine + Orthophosphate <=> Guanine + alpha-D-Ribose 1-phosphate (R02147, EC 2.4.2.1). Catalysed by purine-nucleoside phosphorylase: CLUG_03771.
Step 3: Guanine => Xanthine. Guanine + H2O <=> Xanthine + Ammonia (R01676, EC 3.5.4.3). Catalysed by guanine deaminase: CLUG_02167.
Step 4: Xanthine => Urate. Reaction R02103 or R02107. No gene is listed for this step.

## Further reactions
  ADP => AMP. ADP + H2O <=> AMP + Orthophosphate (R00122, EC 3.6.1.5). Catalysed by Golgi apyrase: CLUG_01050, CLUG_04769.
  Adenine <=> AMP. AMP + Diphosphate <=> Adenine + 5-Phospho-alpha-D-ribose 1-diphosphate (R00190, EC 2.4.2.7). Catalysed by adenine phosphoribosyltransferase: CLUG_03280.
  Adenine => Hypoxanthine. Adenine + H2O <=> Hypoxanthine + Ammonia (R01244, EC 3.5.4.2). Catalysed by adenine deaminase: CLUG_02429.
  GDP => GMP. GDP + H2O <=> GMP + Orthophosphate (R00328, EC 3.6.1.5). Catalysed by Golgi apyrase: CLUG_01050, CLUG_04769.
  dGMP => Deoxyguanosine. dGMP + H2O <=> Deoxyguanosine + Orthophosphate (R01968, EC 3.1.3.5, 3.1.3.89). Catalysed by 5'/3'-nucleotidase: CLUG_05865; 5'-deoxynucleotidase: CLUG_03831.
  Deoxyguanosine <=> Guanine. Deoxyguanosine + Orthophosphate <=> Guanine + 2-Deoxy-D-ribose 1-phosphate (R01969, EC 2.4.2.1). Catalysed by purine-nucleoside phosphorylase: CLUG_03771.
  dGMP <=> dGDP. ATP + dGMP <=> ADP + dGDP (R02090, EC 2.7.4.8). Catalysed by guanylate kinase: CLUG_05339.
  CDP => CMP. CDP + H2O <=> CMP + Orthophosphate (R00514, EC 3.6.1.5). Catalysed by Golgi apyrase: CLUG_01050, CLUG_04769.
  Cytosine => Uracil. Cytosine + H2O <=> Uracil + Ammonia (R00974, EC 3.5.4.1). Catalysed by cytosine/creatinine deaminase: CLUG_05740.
  Uracil => UMP. UMP + Diphosphate <=> Uracil + 5-Phospho-alpha-D-ribose 1-diphosphate (R00966, EC 2.4.2.9). Catalysed by uracil phosphoribosyltransferase: CLUG_05180.
  UMP => Uridine. UMP + H2O <=> Uridine + Orthophosphate (R00963, EC 3.1.3.5). Catalysed by 5'/3'-nucleotidase: CLUG_05865.
  Uridine => UMP. ATP + Uridine <=> ADP + UMP (R00964, EC 2.7.1.48). Catalysed by uridine kinase: CLUG_00722, CLUG_02435.
  Uridine => UMP. GTP + Uridine <=> GDP + UMP (R00968, EC 2.7.1.48). Catalysed by uridine kinase: CLUG_00722, CLUG_02435.
  Uridine => Uracil. Uridine + H2O <=> Uracil + D-Ribose (R01080, EC 3.2.2.3). Catalysed by uridine nucleosidase: CLUG_02523.
  CMP => Cytidine. CMP + H2O <=> Cytidine + Orthophosphate (R00511, EC 3.1.3.5). Catalysed by 5'/3'-nucleotidase: CLUG_05865.
  Cytidine => CMP. ATP + Cytidine <=> ADP + CMP (R00513, EC 2.7.1.48). Catalysed by uridine kinase: CLUG_00722, CLUG_02435.
  CMP <=> CDP. ATP + CMP <=> ADP + CDP (R00512, EC 2.7.4.14). Catalysed by UMP-CMP kinase: CLUG_01233.
  Cytidine => CMP. GTP + Cytidine <=> GDP + CMP (R00517, EC 2.7.1.48). Catalysed by uridine kinase: CLUG_00722, CLUG_02435.
  dCMP => dUMP. dCMP + H2O <=> dUMP + Ammonia (R01663, EC 3.5.4.12). Catalysed by dCMP deaminase: CLUG_04750.
  dUMP => dUDP. ATP + dUMP <=> ADP + dUDP (R02098, EC 2.7.4.9). Catalysed by dTMP kinase: CLUG_03489.
  dUMP => Deoxyuridine. dUMP + H2O <=> Deoxyuridine + Orthophosphate (R02102, EC 3.1.3.5, 3.1.3.89). Catalysed by 5'/3'-nucleotidase: CLUG_05865; 5'-deoxynucleotidase: CLUG_03831.
  dCMP => Deoxycytidine. dCMP + H2O <=> Deoxycytidine + Orthophosphate (R01664, EC 3.1.3.5, 3.1.3.89). Catalysed by 5'/3'-nucleotidase: CLUG_05865; 5'-deoxynucleotidase: CLUG_03831.
  dCMP <=> dCDP. ATP + dCMP <=> ADP + dCDP (R01665, EC 2.7.4.14). Catalysed by UMP-CMP kinase: CLUG_01233.
  dTMP => Thymidine. dTMP + H2O <=> Thymidine + Orthophosphate (R01569, EC 3.1.3.5, 3.1.3.89). Catalysed by 5'/3'-nucleotidase: CLUG_05865; 5'-deoxynucleotidase: CLUG_03831.
  dTDP => dTMP. dTDP + H2O <=> dTMP + Orthophosphate (R02092, EC 3.6.1.5). Catalysed by Golgi apyrase: CLUG_01050, CLUG_04769.
  dTTP => dTDP. dTTP + H2O <=> dTDP + Orthophosphate (R02095, EC 3.6.1.5). Catalysed by Golgi apyrase: CLUG_01050, CLUG_04769.
  dTTP => dTMP. dTTP + H2O <=> dTMP + Diphosphate (R11323, EC 3.6.1.-). Catalysed by nucleoside triphosphate pyrophosphatase: CLUG_02862.
  Adenosine <=> AMP. ATP + Adenosine <=> ADP + AMP (R00185, EC 2.7.1.20). Catalysed by adenosine kinase: CLUG_00114.
  Adenosine <=> Adenine. Adenosine + Orthophosphate <=> Adenine + alpha-D-Ribose 1-phosphate (R01561, EC 2.4.2.1). Catalysed by purine-nucleoside phosphorylase: CLUG_03771.
  Xanthosine 5'-phosphate => Xanthosine. Xanthosine 5'-phosphate + H2O <=> Xanthosine + Orthophosphate (R02719, EC 3.1.3.5). Catalysed by 5'/3'-nucleotidase: CLUG_05865.
  Xanthosine <=> Xanthine. Xanthosine + Orthophosphate <=> Xanthine + alpha-D-Ribose 1-phosphate (R02297, EC 2.4.2.1). Catalysed by purine-nucleoside phosphorylase: CLUG_03771.
  ATP => ADP. ATP + H2O <=> ADP + Orthophosphate (R00086, EC 3.6.1.5). Catalysed by Golgi apyrase: CLUG_01050, CLUG_04769.
  GTP => GDP. GTP + H2O <=> GDP + Orthophosphate (R00335, EC 3.6.1.5). Catalysed by Golgi apyrase: CLUG_01050, CLUG_04769.
  UTP => UDP. UTP + H2O <=> UDP + Orthophosphate (R00159, EC 3.6.1.5). Catalysed by Golgi apyrase: CLUG_01050, CLUG_04769.
  UTP => UMP. UTP + H2O <=> UMP + Diphosphate (R00662, EC 3.6.1.-). Catalysed by nucleoside triphosphate pyrophosphatase: CLUG_02862.
  CTP => CMP. CTP + H2O <=> CMP + Diphosphate (R00515, EC 3.6.1.-). Catalysed by nucleoside triphosphate pyrophosphatase: CLUG_02862.
  CTP => CDP. CTP + H2O <=> CDP + Orthophosphate (R00569, EC 3.6.1.5). Catalysed by Golgi apyrase: CLUG_01050, CLUG_04769.
  XTP => Xanthosine 5'-phosphate. XTP + H2O <=> Xanthosine 5'-phosphate + Diphosphate (R02720, EC 3.6.1.66). Catalysed by XTP/dITP diphosphohydrolase: CLUG_03620.
  dIDP <=> dITP. ATP + dIDP <=> ADP + dITP (R03530, EC 2.7.4.6). Catalysed by nucleoside-diphosphate kinase: CLUG_01131.
  dITP => 2'-Deoxyinosine 5'-phosphate. dITP + H2O <=> 2'-Deoxyinosine 5'-phosphate + Diphosphate (R03531, EC 3.6.1.66). Catalysed by XTP/dITP diphosphohydrolase: CLUG_03620.
  2'-Deoxyinosine 5'-phosphate => Deoxyinosine. 2'-Deoxyinosine 5'-phosphate + H2O <=> Deoxyinosine + Orthophosphate (R12958, EC 3.1.3.5, 3.1.3.89). Catalysed by 5'/3'-nucleotidase: CLUG_05865; 5'-deoxynucleotidase: CLUG_03831.
  Deoxyinosine <=> Hypoxanthine. Deoxyinosine + Orthophosphate <=> Hypoxanthine + 2-Deoxy-D-ribose 1-phosphate (R02748, EC 2.4.2.1). Catalysed by purine-nucleoside phosphorylase: CLUG_03771.
  ITP => IDP. ITP + H2O <=> IDP + Orthophosphate (R00719, EC 3.6.1.5). Catalysed by Golgi apyrase: CLUG_01050, CLUG_04769.
  IDP <=> ITP. ATP + IDP <=> ADP + ITP (R00722, EC 2.7.4.6). Catalysed by nucleoside-diphosphate kinase: CLUG_01131.
  IDP => IMP. IDP + H2O <=> IMP + Orthophosphate (R00961, EC 3.6.1.5). Catalysed by Golgi apyrase: CLUG_01050, CLUG_04769.
  dAMP <=> dADP. ATP + dAMP <=> ADP + dADP (R01547, EC 2.7.4.3). Catalysed by adenylate kinase: CLUG_05487; adenylate kinase: CLUG_04137.
  dAMP => Deoxyadenosine. dAMP + H2O <=> Deoxyadenosine + Orthophosphate (R02088, EC 3.1.3.5, 3.1.3.89). Catalysed by 5'/3'-nucleotidase: CLUG_05865; 5'-deoxynucleotidase: CLUG_03831.
  Deoxyadenosine <=> Adenine. Deoxyadenosine + Orthophosphate <=> Adenine + 2-Deoxy-D-ribose 1-phosphate (R02557, EC 2.4.2.1). Catalysed by purine-nucleoside phosphorylase: CLUG_03771.

## Modules complete in this genome
  Adenine ribonucleotide biosynthesis, IMP => ADP,ATP (M00049)
  Guanine ribonucleotide biosynthesis, IMP => GDP,GTP (M00050)
  Pyrimidine ribonucleotide biosynthesis, UMP => UDP/UTP,CDP/CTP (M00052)
  Deoxyribonucleotide biosynthesis, ADP/GDP/CDP/UDP => dATP/dGTP/dCTP/dUTP (M00053)
  Pyrimidine deoxyribonucleotide biosynthesis, UDP => dTTP (M00938)
